Fatty acid metabolism - Triplophysa rosa (part 1 of 2)
KEGG pathway tros01212
Organism: Triplophysa rosa (Eukaryotes > Animals > Fishes > Cypriniformes)
Derived from the reference map by orthology, which does not show that the pathway is active here.
Class: Pathway map

## Fatty acid biosynthesis, elongation (module M00083, complete in this genome)
(1) Acetyl-[acyl-carrier protein] + Malonyl-[acyl-carrier protein] => Acetoacetyl-[acp]. Acetyl-[acyl-carrier protein] + Malonyl-[acyl-carrier protein] <=> Acetoacetyl-[acp] + CO2 + Acyl-carrier protein (R04355, EC 2.3.1.179, 2.3.1.85). Catalysed by fatty acid synthase, animal type: fasn (130568943); 3-oxoacyl-[acyl-carrier-protein] synthase II: oxsm (130567034).
(2) Acetoacetyl-[acp] => (3R)-3-Hydroxybutanoyl-[acyl-carrier protein]. (3R)-3-Hydroxybutanoyl-[acyl-carrier protein] + NADP+ <=> Acetoacetyl-[acp] + NADPH + H+ (R04533, EC 2.3.1.85, 1.1.1.-). Catalysed by fatty acid synthase, animal type: fasn; carbonyl reductase 4 / 3-oxoacyl-[acyl-carrier protein] reductase beta subunit: cbr4 (130565727).
(3) (3R)-3-Hydroxybutanoyl-[acyl-carrier protein] => But-2-enoyl-[acyl-carrier protein]. (3R)-3-Hydroxybutanoyl-[acyl-carrier protein] <=> But-2-enoyl-[acyl-carrier protein] + H2O (R04428, EC 2.3.1.85, 4.2.1.-). Catalysed by fatty acid synthase, animal type: fasn; 3-hydroxyacyl-thioester dehydratase, animal type: 130548847.
(4) But-2-enoyl-[acyl-carrier protein] => Butyryl-[acp]. Butyryl-[acp] + NADP+ <=> But-2-enoyl-[acyl-carrier protein] + NADPH + H+ (R04430, EC 2.3.1.85, 1.3.1.-). Catalysed by fatty acid synthase, animal type: fasn; mitochondrial enoyl-[acyl-carrier protein] reductase / trans-2-enoyl-CoA reductase: mecr (130558659), 130566256.
(5) Butyryl-[acp] + Malonyl-[acyl-carrier protein] => 3-Oxohexanoyl-[acp]. Butyryl-[acp] + Malonyl-[acyl-carrier protein] <=> 3-Oxohexanoyl-[acp] + CO2 + Acyl-carrier protein (R04952, EC 2.3.1.179, 2.3.1.85). Catalysed by fatty acid synthase, animal type: fasn; 3-oxoacyl-[acyl-carrier-protein] synthase II: oxsm.
(6) 3-Oxohexanoyl-[acp] => (3R)-3-Hydroxyhexanoyl-[acyl-carrier protein]. (3R)-3-Hydroxyhexanoyl-[acyl-carrier protein] + NADP+ <=> 3-Oxohexanoyl-[acp] + NADPH + H+ (R04953, EC 2.3.1.85, 1.1.1.-). Catalysed by fatty acid synthase, animal type: fasn; carbonyl reductase 4 / 3-oxoacyl-[acyl-carrier protein] reductase beta subunit: cbr4.
(7) (3R)-3-Hydroxyhexanoyl-[acyl-carrier protein] => trans-Hex-2-enoyl-[acp]. (3R)-3-Hydroxyhexanoyl-[acyl-carrier protein] <=> trans-Hex-2-enoyl-[acp] + H2O (R04954, EC 2.3.1.85, 4.2.1.-). Catalysed by fatty acid synthase, animal type: fasn; 3-hydroxyacyl-thioester dehydratase, animal type: 130548847.
(8) trans-Hex-2-enoyl-[acp] => Hexanoyl-[acp]. Hexanoyl-[acp] + NADP+ <=> trans-Hex-2-enoyl-[acp] + NADPH + H+ (R04956, EC 2.3.1.85, 1.3.1.-). Catalysed by fatty acid synthase, animal type: fasn; mitochondrial enoyl-[acyl-carrier protein] reductase / trans-2-enoyl-CoA reductase: mecr, 130566256.
(9) Hexanoyl-[acp] + Malonyl-[acyl-carrier protein] => 3-Oxooctanoyl-[acp]. Hexanoyl-[acp] + Malonyl-[acyl-carrier protein] <=> 3-Oxooctanoyl-[acp] + CO2 + Acyl-carrier protein (R04957, EC 2.3.1.179, 2.3.1.85). Catalysed by fatty acid synthase, animal type: fasn; 3-oxoacyl-[acyl-carrier-protein] synthase II: oxsm.
(10) 3-Oxooctanoyl-[acp] => (3R)-3-Hydroxyoctanoyl-[acyl-carrier protein]. (3R)-3-Hydroxyoctanoyl-[acyl-carrier protein] + NADP+ <=> 3-Oxooctanoyl-[acp] + NADPH + H+ (R04536, EC 2.3.1.85, 1.1.1.-). Catalysed by fatty acid synthase, animal type: fasn; carbonyl reductase 4 / 3-oxoacyl-[acyl-carrier protein] reductase beta subunit: cbr4.
(11) (3R)-3-Hydroxyoctanoyl-[acyl-carrier protein] => trans-Oct-2-enoyl-[acp]. (3R)-3-Hydroxyoctanoyl-[acyl-carrier protein] <=> trans-Oct-2-enoyl-[acp] + H2O (R04537, EC 2.3.1.85, 4.2.1.-). Catalysed by fatty acid synthase, animal type: fasn; 3-hydroxyacyl-thioester dehydratase, animal type: 130548847.
(12) trans-Oct-2-enoyl-[acp] => Octanoyl-[acp]. Octanoyl-[acp] + NADP+ <=> trans-Oct-2-enoyl-[acp] + NADPH + H+ (R04959, EC 2.3.1.85, 1.3.1.-). Catalysed by fatty acid synthase, animal type: fasn; mitochondrial enoyl-[acyl-carrier protein] reductase / trans-2-enoyl-CoA reductase: mecr, 130566256.
(13) Octanoyl-[acp] + Malonyl-[acyl-carrier protein] => 3-Oxodecanoyl-[acp]. Octanoyl-[acp] + Malonyl-[acyl-carrier protein] <=> 3-Oxodecanoyl-[acp] + CO2 + Acyl-carrier protein (R04960, EC 2.3.1.179, 2.3.1.85). Catalysed by fatty acid synthase, animal type: fasn; 3-oxoacyl-[acyl-carrier-protein] synthase II: oxsm.
(14) 3-Oxodecanoyl-[acp] => (3R)-3-Hydroxydecanoyl-[acyl-carrier protein]. (3R)-3-Hydroxydecanoyl-[acyl-carrier protein] + NADP+ <=> 3-Oxodecanoyl-[acp] + NADPH (R04534, EC 2.3.1.85, 1.1.1.-). Catalysed by fatty acid synthase, animal type: fasn; carbonyl reductase 4 / 3-oxoacyl-[acyl-carrier protein] reductase beta subunit: cbr4.
(15) (3R)-3-Hydroxydecanoyl-[acyl-carrier protein] => trans-Dec-2-enoyl-[acp]. (3R)-3-Hydroxydecanoyl-[acyl-carrier protein] <=> trans-Dec-2-enoyl-[acp] + H2O (R04535, EC 2.3.1.85, 4.2.1.-). Catalysed by fatty acid synthase, animal type: fasn; 3-hydroxyacyl-thioester dehydratase, animal type: 130548847.
(16) trans-Dec-2-enoyl-[acp] => Decanoyl-[acp]. Decanoyl-[acp] + NADP+ <=> trans-Dec-2-enoyl-[acp] + NADPH + H+ (R04962, EC 2.3.1.85, 1.3.1.-). Catalysed by fatty acid synthase, animal type: fasn; mitochondrial enoyl-[acyl-carrier protein] reductase / trans-2-enoyl-CoA reductase: mecr, 130566256.
(17) Decanoyl-[acp] + Malonyl-[acyl-carrier protein] => 3-Oxododecanoyl-[acp]. Decanoyl-[acp] + Malonyl-[acyl-carrier protein] <=> 3-Oxododecanoyl-[acp] + CO2 + Acyl-carrier protein (R04963, EC 2.3.1.179, 2.3.1.85). Catalysed by fatty acid synthase, animal type: fasn; 3-oxoacyl-[acyl-carrier-protein] synthase II: oxsm.
(18) 3-Oxododecanoyl-[acp] => (3R)-3-Hydroxydodecanoyl-[acyl-carrier protein]. (3R)-3-Hydroxydodecanoyl-[acyl-carrier protein] + NADP+ <=> 3-Oxododecanoyl-[acp] + NADPH + H+ (R04964, EC 2.3.1.85, 1.1.1.-). Catalysed by fatty acid synthase, animal type: fasn; carbonyl reductase 4 / 3-oxoacyl-[acyl-carrier protein] reductase beta subunit: cbr4.
(19) (3R)-3-Hydroxydodecanoyl-[acyl-carrier protein] => trans-Dodec-2-enoyl-[acp]. (3R)-3-Hydroxydodecanoyl-[acyl-carrier protein] <=> trans-Dodec-2-enoyl-[acp] + H2O (R04965, EC 2.3.1.85, 4.2.1.-). Catalysed by fatty acid synthase, animal type: fasn; 3-hydroxyacyl-thioester dehydratase, animal type: 130548847.
(20) trans-Dodec-2-enoyl-[acp] => Dodecanoyl-[acyl-carrier protein]. Dodecanoyl-[acyl-carrier protein] + NADP+ <=> trans-Dodec-2-enoyl-[acp] + NADPH + H+ (R04725, EC 2.3.1.85, 1.3.1.-). Catalysed by fatty acid synthase, animal type: fasn; mitochondrial enoyl-[acyl-carrier protein] reductase / trans-2-enoyl-CoA reductase: mecr, 130566256.
(21) Dodecanoyl-[acyl-carrier protein] + Malonyl-[acyl-carrier protein] => 3-Oxotetradecanoyl-[acp]. Dodecanoyl-[acyl-carrier protein] + Malonyl-[acyl-carrier protein] <=> 3-Oxotetradecanoyl-[acp] + CO2 + Acyl-carrier protein (R04726, EC 2.3.1.179, 2.3.1.85). Catalysed by fatty acid synthase, animal type: fasn; 3-oxoacyl-[acyl-carrier-protein] synthase II: oxsm.
(22) 3-Oxotetradecanoyl-[acp] => (3R)-3-Hydroxytetradecanoyl-[acyl-carrier protein]. (3R)-3-Hydroxytetradecanoyl-[acyl-carrier protein] + NADP+ <=> 3-Oxotetradecanoyl-[acp] + NADPH + H+ (R04566, EC 2.3.1.85, 1.1.1.-). Catalysed by fatty acid synthase, animal type: fasn; carbonyl reductase 4 / 3-oxoacyl-[acyl-carrier protein] reductase beta subunit: cbr4.
(23) (3R)-3-Hydroxytetradecanoyl-[acyl-carrier protein] => trans-Tetradec-2-enoyl-[acp]. (3R)-3-Hydroxytetradecanoyl-[acyl-carrier protein] <=> trans-Tetradec-2-enoyl-[acp] + H2O (R04568, EC 2.3.1.85, 4.2.1.-). Catalysed by fatty acid synthase, animal type: fasn; 3-hydroxyacyl-thioester dehydratase, animal type: 130548847.
(24) trans-Tetradec-2-enoyl-[acp] => Tetradecanoyl-[acp]. Tetradecanoyl-[acp] + NADP+ <=> trans-Tetradec-2-enoyl-[acp] + NADPH + H+ (R04967, EC 2.3.1.85, 1.3.1.-). Catalysed by fatty acid synthase, animal type: fasn; mitochondrial enoyl-[acyl-carrier protein] reductase / trans-2-enoyl-CoA reductase: mecr, 130566256.
(25) Tetradecanoyl-[acp] + Malonyl-[acyl-carrier protein] => 3-Oxohexadecanoyl-[acp]. Tetradecanoyl-[acp] + Malonyl-[acyl-carrier protein] <=> 3-Oxohexadecanoyl-[acp] + CO2 + Acyl-carrier protein (R04968, EC 2.3.1.179, 2.3.1.85). Catalysed by fatty acid synthase, animal type: fasn; 3-oxoacyl-[acyl-carrier-protein] synthase II: oxsm.
(26) 3-Oxohexadecanoyl-[acp] => (3R)-3-Hydroxypalmitoyl-[acyl-carrier protein]. (3R)-3-Hydroxypalmitoyl-[acyl-carrier protein] + NADP+ <=> 3-Oxohexadecanoyl-[acp] + NADPH + H+ (R04543, EC 2.3.1.85, 1.1.1.-). Catalysed by fatty acid synthase, animal type: fasn; carbonyl reductase 4 / 3-oxoacyl-[acyl-carrier protein] reductase beta subunit: cbr4.
(27) (3R)-3-Hydroxypalmitoyl-[acyl-carrier protein] => trans-Hexadec-2-enoyl-[acp]. (3R)-3-Hydroxypalmitoyl-[acyl-carrier protein] <=> trans-Hexadec-2-enoyl-[acp] + H2O (R04544, EC 2.3.1.85, 4.2.1.-). Catalysed by fatty acid synthase, animal type: fasn; 3-hydroxyacyl-thioester dehydratase, animal type: 130548847.
(28) trans-Hexadec-2-enoyl-[acp] => Hexadecanoyl-[acp]. Hexadecanoyl-[acp] + NADP+ <=> trans-Hexadec-2-enoyl-[acp] + NADPH + H+ (R04970, EC 2.3.1.85, 1.3.1.-). Catalysed by fatty acid synthase, animal type: fasn; mitochondrial enoyl-[acyl-carrier protein] reductase / trans-2-enoyl-CoA reductase: mecr, 130566256.

## beta-Oxidation (module M00087, complete in this genome)
(1) Palmitoyl-CoA => trans-Hexadec-2-enoyl-CoA. Palmitoyl-CoA + FAD <=> trans-Hexadec-2-enoyl-CoA + FADH2 (R01279, EC 1.3.3.6, 1.3.8.7, 1.3.8.8, 1.3.8.9). Catalysed by acyl-CoA oxidase: acox3 (130554430), acox1 (130559055); acyl-CoA dehydrogenase: acadm (130554431); long-chain-acyl-CoA dehydrogenase: acadl (130550744); very long chain acyl-CoA dehydrogenase: 130545585, acadvl (130546066), 130550983.
(2) trans-Hexadec-2-enoyl-CoA <=> (S)-3-Hydroxyhexadecanoyl-CoA. (S)-3-Hydroxyhexadecanoyl-CoA <=> trans-Hexadec-2-enoyl-CoA + H2O (R04738, EC 4.2.1.17). Catalysed by enoyl-CoA hydratase: echs1 (130559179); enoyl-CoA hydratase / 3-hydroxyacyl-CoA dehydrogenase / 3,2-trans-enoyl-CoA isomerase: ehhadh (130556176); enoyl-CoA hydratase / long-chain 3-hydroxyacyl-CoA dehydrogenase: hadhab (130560178), hadhaa (130566310).
(3) (S)-3-Hydroxyhexadecanoyl-CoA <=> 3-Oxopalmitoyl-CoA. (S)-3-Hydroxyhexadecanoyl-CoA + NAD+ <=> 3-Oxopalmitoyl-CoA + NADH + H+ (R04737, EC 1.1.1.211, 1.1.1.35). Catalysed by 3-hydroxyacyl-CoA dehydrogenase: hadh (130552709); enoyl-CoA hydratase / 3-hydroxyacyl-CoA dehydrogenase / 3,2-trans-enoyl-CoA isomerase: ehhadh; enoyl-CoA hydratase / long-chain 3-hydroxyacyl-CoA dehydrogenase: hadhab, hadhaa.
(4) 3-Oxopalmitoyl-CoA <=> Tetradecanoyl-CoA + Acetyl-CoA. Tetradecanoyl-CoA + Acetyl-CoA <=> CoA + 3-Oxopalmitoyl-CoA (R03991, EC 2.3.1.16). Catalysed by acetyl-CoA acyltransferase 2: acaa2 (130568146); acetyl-CoA acyltransferase: hadhb (130565765); acetyl-CoA acyltransferase 1: acaa1 (130547381).
(5) Tetradecanoyl-CoA => trans-Tetradec-2-enoyl-CoA. Tetradecanoyl-CoA + FAD <=> trans-Tetradec-2-enoyl-CoA + FADH2 (R03990, EC 1.3.3.6, 1.3.8.7, 1.3.8.8, 1.3.8.9). Catalysed by acyl-CoA oxidase: acox3, acox1; acyl-CoA dehydrogenase: acadm; long-chain-acyl-CoA dehydrogenase: acadl; very long chain acyl-CoA dehydrogenase: 130545585, acadvl, 130550983.
(6) trans-Tetradec-2-enoyl-CoA <=> (S)-3-Hydroxytetradecanoyl-CoA. (S)-3-Hydroxytetradecanoyl-CoA <=> trans-Tetradec-2-enoyl-CoA + H2O (R04740, EC 4.2.1.17). Catalysed by enoyl-CoA hydratase: echs1; enoyl-CoA hydratase / 3-hydroxyacyl-CoA dehydrogenase / 3,2-trans-enoyl-CoA isomerase: ehhadh; enoyl-CoA hydratase / long-chain 3-hydroxyacyl-CoA dehydrogenase: hadhab, hadhaa.
(7) (S)-3-Hydroxytetradecanoyl-CoA <=> 3-Oxotetradecanoyl-CoA. (S)-3-Hydroxytetradecanoyl-CoA + NAD+ <=> 3-Oxotetradecanoyl-CoA + NADH (R04739, EC 1.1.1.211, 1.1.1.35). Catalysed by 3-hydroxyacyl-CoA dehydrogenase: hadh; enoyl-CoA hydratase / 3-hydroxyacyl-CoA dehydrogenase / 3,2-trans-enoyl-CoA isomerase: ehhadh; enoyl-CoA hydratase / long-chain 3-hydroxyacyl-CoA dehydrogenase: hadhab, hadhaa.
(8) 3-Oxotetradecanoyl-CoA <=> Lauroyl-CoA + Acetyl-CoA. Lauroyl-CoA + Acetyl-CoA <=> CoA + 3-Oxotetradecanoyl-CoA (R03858, EC 2.3.1.16). Catalysed by acetyl-CoA acyltransferase 2: acaa2; acetyl-CoA acyltransferase: hadhb; acetyl-CoA acyltransferase 1: acaa1.
(9) Lauroyl-CoA => 2-trans-Dodecenoyl-CoA. Lauroyl-CoA + FAD <=> 2-trans-Dodecenoyl-CoA + FADH2 (R03857, EC 1.3.3.6, 1.3.8.7, 1.3.8.8). Catalysed by acyl-CoA oxidase: acox3, acox1; acyl-CoA dehydrogenase: acadm; long-chain-acyl-CoA dehydrogenase: acadl.
(10) 2-trans-Dodecenoyl-CoA <=> (S)-3-Hydroxydodecanoyl-CoA. (S)-3-Hydroxydodecanoyl-CoA <=> 2-trans-Dodecenoyl-CoA + H2O (R04170, EC 4.2.1.17). Catalysed by enoyl-CoA hydratase: echs1; enoyl-CoA hydratase / 3-hydroxyacyl-CoA dehydrogenase / 3,2-trans-enoyl-CoA isomerase: ehhadh; enoyl-CoA hydratase / long-chain 3-hydroxyacyl-CoA dehydrogenase: hadhab, hadhaa.
(11) (S)-3-Hydroxydodecanoyl-CoA <=> 3-Oxododecanoyl-CoA. (S)-3-Hydroxydodecanoyl-CoA + NAD+ <=> 3-Oxododecanoyl-CoA + NADH + H+ (R04741, EC 1.1.1.211, 1.1.1.35). Catalysed by 3-hydroxyacyl-CoA dehydrogenase: hadh; enoyl-CoA hydratase / 3-hydroxyacyl-CoA dehydrogenase / 3,2-trans-enoyl-CoA isomerase: ehhadh; enoyl-CoA hydratase / long-chain 3-hydroxyacyl-CoA dehydrogenase: hadhab, hadhaa.
(12) 3-Oxododecanoyl-CoA <=> Decanoyl-CoA + Acetyl-CoA. Decanoyl-CoA + Acetyl-CoA <=> CoA + 3-Oxododecanoyl-CoA (R04742, EC 2.3.1.16). Catalysed by acetyl-CoA acyltransferase 2: acaa2; acetyl-CoA acyltransferase: hadhb; acetyl-CoA acyltransferase 1: acaa1.
(13) Decanoyl-CoA => trans-Dec-2-enoyl-CoA. Decanoyl-CoA + FAD <=> trans-Dec-2-enoyl-CoA + FADH2 (R04754, EC 1.3.3.6, 1.3.8.7, 1.3.8.8). Catalysed by acyl-CoA oxidase: acox3, acox1; acyl-CoA dehydrogenase: acadm; long-chain-acyl-CoA dehydrogenase: acadl.
(14) trans-Dec-2-enoyl-CoA <=> (S)-Hydroxydecanoyl-CoA. (S)-Hydroxydecanoyl-CoA <=> trans-Dec-2-enoyl-CoA + H2O (R04744, EC 4.2.1.17). Catalysed by enoyl-CoA hydratase: echs1; enoyl-CoA hydratase / 3-hydroxyacyl-CoA dehydrogenase / 3,2-trans-enoyl-CoA isomerase: ehhadh; enoyl-CoA hydratase / long-chain 3-hydroxyacyl-CoA dehydrogenase: hadhab, hadhaa.
(15) (S)-Hydroxydecanoyl-CoA <=> 3-Oxodecanoyl-CoA. (S)-Hydroxydecanoyl-CoA + NAD+ <=> 3-Oxodecanoyl-CoA + NADH + H+ (R04743, EC 1.1.1.211, 1.1.1.35). Catalysed by 3-hydroxyacyl-CoA dehydrogenase: hadh; enoyl-CoA hydratase / 3-hydroxyacyl-CoA dehydrogenase / 3,2-trans-enoyl-CoA isomerase: ehhadh; enoyl-CoA hydratase / long-chain 3-hydroxyacyl-CoA dehydrogenase: hadhab, hadhaa.
(16) 3-Oxodecanoyl-CoA <=> Octanoyl-CoA + Acetyl-CoA. Octanoyl-CoA + Acetyl-CoA <=> CoA + 3-Oxodecanoyl-CoA (R03778, EC 2.3.1.16). Catalysed by acetyl-CoA acyltransferase 2: acaa2; acetyl-CoA acyltransferase: hadhb; acetyl-CoA acyltransferase 1: acaa1.
(17) Octanoyl-CoA => trans-Oct-2-enoyl-CoA. Octanoyl-CoA + FAD <=> trans-Oct-2-enoyl-CoA + FADH2 (R03777, EC 1.3.3.6, 1.3.8.7, 1.3.8.8). Catalysed by acyl-CoA oxidase: acox3, acox1; acyl-CoA dehydrogenase: acadm; long-chain-acyl-CoA dehydrogenase: acadl.
(18) trans-Oct-2-enoyl-CoA <=> (S)-3-Hydroxyoctanoyl-CoA. (S)-3-Hydroxyoctanoyl-CoA <=> trans-Oct-2-enoyl-CoA + H2O (R04746, EC 4.2.1.17). Catalysed by enoyl-CoA hydratase: echs1; enoyl-CoA hydratase / 3-hydroxyacyl-CoA dehydrogenase / 3,2-trans-enoyl-CoA isomerase: ehhadh; enoyl-CoA hydratase / long-chain 3-hydroxyacyl-CoA dehydrogenase: hadhab, hadhaa.
(19) (S)-3-Hydroxyoctanoyl-CoA <=> 3-Oxooctanoyl-CoA. (S)-3-Hydroxyoctanoyl-CoA + NAD+ <=> 3-Oxooctanoyl-CoA + NADH + H+ (R04745, EC 1.1.1.211, 1.1.1.35). Catalysed by 3-hydroxyacyl-CoA dehydrogenase: hadh; enoyl-CoA hydratase / 3-hydroxyacyl-CoA dehydrogenase / 3,2-trans-enoyl-CoA isomerase: ehhadh; enoyl-CoA hydratase / long-chain 3-hydroxyacyl-CoA dehydrogenase: hadhab, hadhaa.
(20) 3-Oxooctanoyl-CoA <=> Hexanoyl-CoA + Acetyl-CoA. Hexanoyl-CoA + Acetyl-CoA <=> CoA + 3-Oxooctanoyl-CoA (R04747, EC 2.3.1.16). Catalysed by acetyl-CoA acyltransferase 2: acaa2; acetyl-CoA acyltransferase: hadhb; acetyl-CoA acyltransferase 1: acaa1.
(21) Hexanoyl-CoA => trans-Hex-2-enoyl-CoA. Hexanoyl-CoA + FAD <=> trans-Hex-2-enoyl-CoA + FADH2 (R04751, EC 1.3.3.6, 1.3.8.1, 1.3.8.5, 1.3.8.7, 1.3.8.8). Catalysed by acyl-CoA oxidase: acox3, acox1; butyryl-CoA dehydrogenase: acads (130546270); acyl-CoA dehydrogenase: acadm; long-chain-acyl-CoA dehydrogenase: acadl; short-chain 2-methylacyl-CoA dehydrogenase: acadsb (130569405).
(22) trans-Hex-2-enoyl-CoA <=> (S)-Hydroxyhexanoyl-CoA. (S)-Hydroxyhexanoyl-CoA <=> trans-Hex-2-enoyl-CoA + H2O (R04749, EC 4.2.1.17). Catalysed by enoyl-CoA hydratase: echs1; enoyl-CoA hydratase / 3-hydroxyacyl-CoA dehydrogenase / 3,2-trans-enoyl-CoA isomerase: ehhadh; enoyl-CoA hydratase / long-chain 3-hydroxyacyl-CoA dehydrogenase: hadhab, hadhaa.
(23) (S)-Hydroxyhexanoyl-CoA <=> 3-Oxohexanoyl-CoA. (S)-Hydroxyhexanoyl-CoA + NAD+ <=> 3-Oxohexanoyl-CoA + NADH + H+ (R04748, EC 1.1.1.211, 1.1.1.35). Catalysed by 3-hydroxyacyl-CoA dehydrogenase: hadh; enoyl-CoA hydratase / 3-hydroxyacyl-CoA dehydrogenase / 3,2-trans-enoyl-CoA isomerase: ehhadh; enoyl-CoA hydratase / long-chain 3-hydroxyacyl-CoA dehydrogenase: hadhab, hadhaa.
